Pantothenate and CoA biosynthesis in Ligilactobacillus aviarius
Subsystem of Lactobacillus aviarius strain UMNLAv97 (Tjmoutinho/Lactobacillus), a genome-scale metabolic model of Ligilactobacillus aviarius. It holds 10 reactions and 5 genes.
The model file names no subsystems; reactions are grouped by the subsystem or pathway that their identifiers have in BiGG, VMH, KEGG or MetaCyc, so a group may be only a fragment of its pathway.

- ATP + PAN <=> ADP + H+ + 4-phosphopantothenate in the cytosol. ATP:pantothenate 4'-phosphotransferase (EC 2.7.1.33), encoded by 1606__SBML_DOT@SBML_DOT__peg_._898 or 1606__SBML_DOT@SBML_DOT__peg_._898.
- CTP + L-Cysteine + 4-phosphopantothenate => PPi + CMP + 2 H+ + (R)-4'-Phosphopantothenoyl-L-cysteine in the cytosol. (R)-4'-Phosphopantothenate:L-cysteine ligase (EC 6.3.2.5), encoded by 1606__SBML_DOT@SBML_DOT__peg_._442.
- ATP + N-Pantothenoylcysteine <=> ADP + H+ + (R)-4'-Phosphopantothenoyl-L-cysteine in the cytosol. ATP:pantothenate 4'-phosphotransferase (EC 2.7.1.33), encoded by 1606__SBML_DOT@SBML_DOT__peg_._898.
- H+ + (R)-4'-Phosphopantothenoyl-L-cysteine => CO2 + Phosphopantetheine in the cytosol. N-[(R)-4'-Phosphopantothenoyl]-L-cysteine carboxy-lyase (EC 4.1.1.36), encoded by 1606__SBML_DOT@SBML_DOT__peg_._442 and 1606__SBML_DOT@SBML_DOT__peg_._442.
- ATP + Phosphopantetheine <=> PPi + Dephospho-CoA in the cytosol. ATP:pantetheine-4'-phosphate adenylyltransferase (EC 2.7.7.3), encoded by 1606__SBML_DOT@SBML_DOT__peg_._1191.
- ATP + Dephospho-CoA => ADP + CoA + H+ in the cytosol. ATP:dephospho-CoA 3'-phosphotransferase (EC 2.7.1.24), encoded by 1606__SBML_DOT@SBML_DOT__peg_._391.
- ATP + Pantetheine <=> ADP + H+ + Phosphopantetheine in the cytosol. ATP:pantothenate 4'-phosphotransferase (EC 2.7.1.33, 2.7.1.34), encoded by 1606__SBML_DOT@SBML_DOT__peg_._898.
- 2 H+ + Phosphopantetheine + apo-ACP => H2O + ACP in the cytosol. [Acyl-carrier-protein] 4'-pantetheine-phosphohydrolase (EC 3.1.4.14), no gene assigned.
- ATP + L-Cysteine + 4-phosphopantothenate => PPi + AMP + 2 H+ + (R)-4'-Phosphopantothenoyl-L-cysteine in the cytosol. (R)-4'-Phosphopantothenate:L-cysteine ligase (EC 6.3.2.5, 6.3.2.51), encoded by 1606__SBML_DOT@SBML_DOT__peg_._442.
- H2O + 3-Methyl-2-oxobutanoate + 5-10-Methylenetetrahydrofolate <=> Tetrahydrofolate + 2-Dehydropantoate in the cytosol. 5,10-Methylenetetrahydrofolate:3-methyl-2-oxobutanoate hydroxymethyltransferase (EC 2.1.2.11), encoded by 1606__SBML_DOT@SBML_DOT__peg_._65.